enterobactin biosynthesis in an organism or community that the file does not name
Subsystem of metaCycRxns (SysBioChalmers/RAVEN), a genome-scale metabolic model of an organism or community that the file does not name. It holds 8 reactions.

1. rxn00418 (ENTF-RXN)
   ATP + H+ + L-Serine -> PPi + (L-Seryl)adenylate

2. RXN-15890
   ACP + (L-Seryl)adenylate -> AMP + H+ + O-[S-(L-seryl)pantetheine-4'-phosphoryl]-L-serine residue

3. RXN-15891
   2,3-dihydroxybenzoate-VibB + O-[S-(L-seryl)pantetheine-4'-phosphoryl]-L-serine residue -> DHB-Seryl-EntF + ACP + H+

4. enterochelin synthase (ENTG-RXN)
   3 DHB-Seryl-EntF -> Enterobactin + 3 ACP

5. RXN0-6442
   (2,3-Dihydroxybenzoyl)adenylate + ACP -> 2,3-dihydroxybenzoate-VibB + AMP + H+
   Evidence: PMID 11112538

6. ENTDB-RXN, EC 2.7.8.7
   Myosin light chain + CoA -> Adenosine 3-5-bisphosphate + ACP + H+

7. ATP:2,3-dihydroxybenzoate adenylyltransferase (DHBAMPLIG-RXN), EC 2.7.7.58
   2,3-Dihydroxybenzoate + ATP + H+ -> (2,3-Dihydroxybenzoyl)adenylate + PPi

8. RXN-15889, EC 2.7.8.7
   Myosin light chain + CoA -> Adenosine 3-5-bisphosphate + ACP + H+